Folate biosynthesis in Pyrococcus sp. (strain NA2)
Subsystem of Path2Models BMID000000140533, a genome-scale metabolic model of Pyrococcus sp. (strain NA2). It holds 6 reactions and 9 genes.
The model assigns no subsystems; reactions are grouped by the KEGG pathway of their KEGG reaction, so a group may be only a fragment of its pathway. Arrows are two-way because the pipeline did not curate directions.

1. GTP 8,9-lyase (cyclic pyranopterin monophosphate-forming), EC 4.1.99.18
   H2O + GTP ⇌ diphosphate(3-) + cyclic pyranopterin monophosphate hydrate  (intracellular)
   Genes: moaC or moaA
   KEGG R09394

2. R09395
   cyclic pyranopterin monophosphate hydrate + 2 a sulfur acceptor ⇌ Molybdopterin  (intracellular)
   Genes: PNA2_RS03580 or PNA2_RS06290 or PNA2_RS07790
   KEGG R09395

3. 7-carboxy-7-carbaguanine:ammonia ligase (ADP-forming), EC 6.3.4.20
   H(+) + H2O + 7-cyano-7-deazaguanine + ADP + phosphate ⇌ NH4(+) + ATP + 7-carboxy-7-deazaguanine  (intracellular)
   Genes: queC
   KEGG R09978

4. 2-Amino-4-hydroxy-6-(erythro-1,2,3-trihydroxypropyl) dihydropteridine triphosphate phosphohydrolase (alkaline optimum), EC 3.1.3.1
   3 H2O + 7,8-dihydroneopterin 3'-triphosphate(4-) ⇌ 2 H(+) + 3 phosphate + 7,8-dihydroneopterin  (intracellular)
   Genes: PNA2_RS03545
   KEGG R04620

5. 2-amino-4-hydroxy-6-(erythro-1,2,3-trihydroxypropyl) dihydropteridine triphosphate lyase, EC 4.2.3.12
   H(+) + triphosphate(4-) + 6-pyruvoyl-5,6,7,8-tetrahydropterin ⇌ H(+) + 7,8-dihydroneopterin 3'-triphosphate(4-)  (intracellular)
   Genes: PNA2_RS04415 or PNA2_RS06355
   KEGG R04286

6. 7,8-dihydroneopterin 3'-triphosphate acetaldehyde-lyase (6-carboxy-5,6,7,8-tetrahydropterin and triphosphate-forming), EC 4.1.2.50
   H(+) + H2O + 7,8-dihydroneopterin 3'-triphosphate(4-) ⇌ 2 H(+) + 6-carboxy-5,6,7,8-tetrahydropterin + triphosphate(4-) + acetaldehyde  (intracellular)
   Genes: PNA2_RS04415 or PNA2_RS06355
   KEGG R09959

Genes: PNA2_RS03545, PNA2_RS04415, PNA2_RS06355, moaC, moaA, PNA2_RS03580, PNA2_RS06290, PNA2_RS07790, queC